One subsystem of CC (cumbof/muODE), a genome-scale metabolic model of an organism or community that the file does not name: 5 reactions and 7 genes.

reaction | equation | compartment | EC | gene rule | PMID
ATP:acetate phosphotransferase | ATP + Acetate <=> ADP + Acetylphosphate | cytosol | 2.7.2.1 | CP102277_1_1346 | -
ATP:propanoate phosphotransferase | ATP + Propionate <=> ADP + Propionyl phosphate | cytosol | 2.7.2.15, 2.7.2.1 | CP102277_1_1346 | -
5-Formiminotetrahydrofolate ammonia-lyase (cyclizing) | 2 H+ + 5-Formiminotetrahydrofolate => NH3 + 5-10-Methenyltetrahydrofolate | cytosol | 4.3.1.4 | CP102277_1_2028 | -
5,10-Methenyltetrahydrofolate 5-hydrolase(decyclizing) | H2O + 5-10-Methenyltetrahydrofolate <=> H+ + 10-Formyltetrahydrofolate | cytosol | 3.5.4.9 | CP102277_1_2027 | -
acetyl-phosphate ammonia:thioredoxin disulfide oxidoreductase(glycine-forming) | Phosphate + H+ + Glycine + trdrd => H2O + NH3 + Acetylphosphate + trdox | cytosol | 1.21.4.2 | (CP102277_1_1783 or CP102277_1_1784) and (CP102277_1_1790 or CP102277_1_1791) | -

Genes: CP102277_1_1346, CP102277_1_2027, CP102277_1_2028, CP102277_1_1783, CP102277_1_1784, CP102277_1_1790, CP102277_1_1791

Subsystem: purine nucleobases degradation I (anaerobic)